blankName (saracardoso/Metabolic_Models): Fatty acid oxidation (part 2 of 3)
Organism: Homo sapiens
455 reactions and 65 genes.

162. Fatty Acid Beta Oxidation (C16->C16Oh), Mitochondrial
   FAD + H2O + palmitoyl-CoA -> FADH2 + 3-Hydroxyhexadecanoyl Coenzyme A  (mitochondria)
   Genes: ACADVL and HADHA
   Evidence: PMID 9510849, 10657369

163. Transport of 3-Hydroxyhexadecanoylcoa from Mitochondria into the Cytosol
   3-Hydroxyhexadecanoyl Coenzyme A [mitochondria] <-> 3-Hydroxyhexadecanoyl Coenzyme A [cytosol]
   Genes: DBI
   Evidence: PMID 20511713, 11859412, 16908521, 8001684

164. Fatty Acid Beta Oxidation (C18->C18Oh), Mitochondrial
   FAD + H2O + stearoyl-CoA -> FADH2 + (S)-3-Hydroxyoctadecanoyl Coenzyme A  (mitochondria)
   Genes: ACADVL and HADHA
   Evidence: PMID 11751554

165. Transport of (S)-3-Hydroxyoctadecanoyl Coenzyme A from Mitochondria into the Cytosol
   (S)-3-Hydroxyoctadecanoyl Coenzyme A [mitochondria] <-> (S)-3-Hydroxyoctadecanoyl Coenzyme A [cytosol]
   Genes: DBI
   Evidence: PMID 20511713, 11859412, 16908521, 8001684

166. Beta Oxidation of Fatty Acid, EC 4.2.1.74
   CoA + dihomo-gamma-linolenoyl-CoA + FAD + H2O + NAD+ -> acetyl-CoA + FADH2 + gamma-linolenoyl-CoA + H+ + NADH  (mitochondria)
   Genes: ACADM or ACADS Closed in the default model.

167. Beta Oxidation of Fatty Acid, EC 4.2.1.74
   5 CoA + gamma-linolenoyl-CoA + 5 H2O + 5 NAD+ + 2 O2 -> 5 acetyl-CoA + 5 H+ + 2 H2O2 + 5 NADH + octanoyl-CoA  (mitochondria)
   Genes: ACADM or ACADS Closed in the default model.

168. Fatty Acid Beta Oxidation (C18:3->C16:3), Mitochondrial
   CoA + FAD + gamma-linolenoyl-CoA + H2O + NAD+ -> acetyl-CoA + FADH2 + H+ + NADH + 4,7,10-Hexadecatrienoyl Coenzyme A  (mitochondria)
   Genes: ACADVL and HADHA and HADHB
   Evidence: PMID 20195903, 20490924, 17143551

169. Fatty Acid Beta Oxidation (C16:3->C16:4), Mitochondrial
   FAD + 4,7,10-Hexadecatrienoyl Coenzyme A -> FADH2 + 2,4,7,10-Hexadecatetraenoyl Coenzyme A  (mitochondria)
   Genes: ACADVL
   Evidence: PMID 17374501

170. Fatty Acid Beta Oxidation (C16:4->C16:3), Mitochondrial
   H+ + NADPH + 2,4,7,10-Hexadecatetraenoyl Coenzyme A -> NADP+ + 3,7,10-Hexadecatrienoyl Coenzyme A  (mitochondria)
   Genes: DECR1
   Evidence: PMID 7818482

171. Isomerization (C16:3), Mitochondrial
   3,7,10-Hexadecatrienoyl Coenzyme A -> 2,7,10-Hexadecatrienoyl Coenzyme A  (mitochondria)
   Genes: ECI1
   Evidence: PMID 15351645

172. Fatty Acid Beta Oxidation (C16:3->C14:2), Mitochondrial
   CoA + H2O + NAD+ + 2,7,10-Hexadecatrienoyl Coenzyme A -> acetyl-CoA + H+ + NADH + 5,8-Tetradecadienoyl Coenzyme A  (mitochondria)
   Genes: HADHA and HADHB
   Evidence: PMID 20195903, 20490924, 17143551

173. Fatty Acid Beta Oxidation (C14:2->C12:2), Mitochondrial
   CoA + FAD + H2O + NAD+ + 5,8-Tetradecadienoyl Coenzyme A -> acetyl-CoA + FADH2 + H+ + NADH + 3,6-Dodecadienoyl Coenzyme A  (mitochondria)
   Genes: ACADVL and HADHA and HADHB
   Evidence: PMID 20195903, 20490924, 17143551

174. Isomerization (C12:2), Mitochondrial
   3,6-Dodecadienoyl Coenzyme A -> 2,6-Dodecadienoyl Coenzyme A  (mitochondria)
   Genes: ECI1
   Evidence: PMID 15351645

175. Fatty Acid Beta Oxidation (C12:2->C10:1), Mitochondrial
   CoA + H2O + NAD+ + 2,6-Dodecadienoyl Coenzyme A -> 4-cis-decenoyl-CoA + acetyl-CoA + H+ + NADH  (mitochondria)
   Genes: ECHS1 and HADH and ACAA2
   Evidence: PMID 20195903, 20490924, 17143551

176. Acyl Coenzyme A Oxidase, EC 1.3.3.6
   4-cis-decenoyl-CoA + O2 -> 2-trans-4-cis-decadienoyl-CoA + H2O2  (mitochondria)
   Genes: ACOX1
   Evidence: PMID 11356164, 7775433

177. Reduction (C10:2->C10:1), Mitochondrial
   2-trans-4-cis-decadienoyl-CoA + H+ + NADPH -> NADP+ + trans-3-decenoyl-CoA  (mitochondria)
   Genes: DECR1
   Evidence: PMID 7818482

178. Beta Oxidation Fatty Acid, EC 4.2.1.74
   (8Z,11Z,14Z,17Z)-eicosatetraenoyl-CoA + CoA + FAD + H2O + NAD+ -> (6Z,9Z,12Z,15Z)-octadecatetraenoyl-CoA + acetyl-CoA + FADH2 + H+ + NADH  (mitochondria)
   Genes: ACADM or ACADS Closed in the default model.

179. Beta Oxidation of Fatty Acid, EC 4.2.1.74
   (6Z,9Z,12Z,15Z)-octadecatetraenoyl-CoA + 5 CoA + FAD + 5 H2O + 5 NAD+ -> 5 acetyl-CoA + FADH2 + 5 H+ + 5 NADH + octanoyl-CoA  (mitochondria)
   Genes: ACADM or ACADS Closed in the default model.

180. Fatty Acid Beta Oxidation (C18:4->C16:4), Mitochondrial
   (6Z,9Z,12Z,15Z)-octadecatetraenoyl-CoA + CoA + FAD + H2O + NAD+ -> acetyl-CoA + FADH2 + H+ + NADH + 4,7,10,13-Hexadecatetraenoyl Coenzyme A  (mitochondria)
   Genes: ACADVL and HADHA and HADHB
   Evidence: PMID 20195903, 20490924, 17143551

181. Fatty Acid Beta Oxidation (C16:4->C16:5), Mitochondrial
   FAD + 4,7,10,13-Hexadecatetraenoyl Coenzyme A -> FADH2 + 2,4,7,10,13-Hexadecapentaenoyl Coenzyme A  (mitochondria)
   Genes: ACADVL
   Evidence: PMID 17374501

182. Fatty Acid Beta Oxidation (C16:5->C16:4), Mitochondrial
   H+ + NADPH + 2,4,7,10,13-Hexadecapentaenoyl Coenzyme A -> NADP+ + 3,7,10,13-Hexadecatetraenoyl Coenzyme A  (mitochondria)
   Genes: DECR1
   Evidence: PMID 7818482

183. Isomerization (C16:4), Mitochondrial
   3,7,10,13-Hexadecatetraenoyl Coenzyme A -> 2,7,10,13-Hexadecatetraenoyl Coenzyme A  (mitochondria)
   Genes: ECI1
   Evidence: PMID 15351645

184. Fatty Acid Beta Oxidation (C16:4->C14:3), Mitochondrial
   CoA + H2O + NAD+ + 2,7,10,13-Hexadecatetraenoyl Coenzyme A -> acetyl-CoA + H+ + NADH + 5,8,11-Tetradecatrienoyl Coenzyme A  (mitochondria)
   Genes: HADHA and HADHB
   Evidence: PMID 20195903, 20490924, 17143551

185. Beta Oxidation of Long Chain Fatty Acid, EC 4.2.1.74
   (7Z,10Z,13Z,16Z)-docosatetraenoyl-CoA + CoA + FAD + H2O + NAD+ -> acetyl-CoA + arachidonyl-CoA + FADH2 + H+ + NADH  (mitochondria)
   Genes: ACADM or ACADS Closed in the default model.

186. Beta Oxidation of Long Chain Fatty Acid, EC 1.3.99.3
   arachidonyl-CoA + 9 CoA + 5 FAD + 9 H2O + 9 NAD+ -> 10 acetyl-CoA + 5 FADH2 + 9 H+ + 9 NADH  (mitochondria)
   Genes: ACADM or ACADS
   Evidence: PMID 2565344, 3035565 Closed in the default model.

187. Beta Oxidation of Long Chain Fatty Acid, EC 4.2.1.74
   (4Z,7Z,10Z,13Z,16Z)-docosapentaenoyl-CoA + CoA + H2O + NAD+ + O2 -> (5Z,8Z,11Z,14Z,17Z)-eicosapentaenoyl-CoA + acetyl-CoA + H+ + H2O2 + NADH  (mitochondria)
   Genes: ACADM or ACADS Closed in the default model.

188. Beta Oxidation of Fatty Acid, EC 4.2.1.74
   (5Z,8Z,11Z,14Z,17Z)-eicosapentaenoyl-CoA + CoA + H2O + NAD+ -> (6Z,9Z,12Z,15Z)-octadecatetraenoyl-CoA + acetyl-CoA + H+ + NADH  (mitochondria)
   Genes: ACADM or ACADS Closed in the default model.

189. Beta Oxidation of Long Chain Fatty Acid, EC 4.2.1.74
   (4Z,7Z,10Z,13Z,16Z,19Z)-docosahexaenoyl-CoA + CoA + H2O + NAD+ -> (5Z,8Z,11Z,14Z,17Z)-eicosapentaenoyl-CoA + acetyl-CoA + H+ + NADH  (mitochondria)
   Genes: ACADM or ACADS
   Evidence: PMID 2565344, 3035565 Closed in the default model.

190. Beta Oxidation of Long Chain Fatty Acid, EC 4.2.1.74
   (15Z)-tetracosenoyl-CoA + 3 CoA + 3 H2O + 3 NAD+ + 3 O2 -> 3 acetyl-CoA + 3 H+ + 3 H2O2 + 3 NADH + oleoyl-CoA  (peroxisome)
   Genes: (ACAA1 and HSD17B4 and ACOX1) or (ACAA1 and EHHADH and ACOX1)

191. Acetyl Coenzyme A C-Acyltransferase, EC 2.3.1.16
   3-oxo-all-cis-6,9,12,15,18-tetracosapentaenoyl-CoA + CoA + 2 H+ <-> acetyl-CoA + (7Z,10Z,13Z,16Z)-docosatetraenoyl-CoA  (peroxisome)
   Genes: ACAA1
   Evidence: PMID 11734209

192. Beta Oxidation of Long Chain Fatty Acid, EC 4.2.1.74
   CoA + H2O + NAD+ + O2 + (7Z,10Z,13Z,16Z)-docosatetraenoyl-CoA -> acetyl-CoA + arachidonyl-CoA + H+ + H2O2 + NADH  (peroxisome)
   Genes: (ACAA1 and HSD17B4 and ACOX1) or (ACAA1 and EHHADH and ACOX1)

193. Palmitoyl Coenzyme A:L-Carnitine O-Palmitoyltransferase, EC 2.3.1.21
   arachidonyl-CoA + L-carnitine -> CoA + arachidonyl-carnitine  (peroxisome)
   Genes: CPT1A and CPT2
   Evidence: PMID 1735445, 1988962, 2355017, 6361812, 7892212

194. Beta Oxidation of Long Chain Fatty Acid, EC 4.2.1.74
   (9Z,12Z,15Z,18Z)-tetracosatetraenoyl-CoA + CoA + H2O + NAD+ + O2 -> acetyl-CoA + H+ + H2O2 + NADH + (7Z,10Z,13Z,16Z)-docosatetraenoyl-CoA  (peroxisome)
   Genes: (ACAA1 and HSD17B4 and ACOX1) or (ACAA1 and EHHADH and ACOX1)

195. Beta Oxidation of Long Chain Fatty Acid, EC 4.2.1.74
   (9Z,12Z,15Z,18Z,21Z)-tetracosapentaenoyl-CoA + CoA + H2O + NAD+ + O2 -> acetyl-CoA + H+ + H2O2 + NADH + (7Z,10Z,13Z,16Z,19Z)-docosapentaenoyl-CoA  (peroxisome)
   Genes: (ACAA1 and HSD17B4 and ACOX1) or (ACAA1 and EHHADH and ACOX1)

196. Beta Oxidation of Long Chain Fatty Acid, EC 4.2.1.74
   (6Z,9Z,12Z,15Z,18Z)-tetracosapentaenoyl-CoA + CoA + H2O + NAD+ + O2 -> (4Z,7Z,10Z,13Z,16Z)-docosapentaenoyl-CoA + acetyl-CoA + H+ + H2O2 + NADH  (peroxisome)
   Genes: (ACAA1 and HSD17B4 and ACOX1) or (ACAA1 and EHHADH and ACOX1)

197. Beta Oxidation of Long Chain Fatty Acid, EC 4.2.1.74
   (4Z,7Z,10Z,13Z,16Z)-docosapentaenoyl-CoA + CoA + H2O + NAD+ + O2 -> acetyl-CoA + H+ + H2O2 + NADH + (5Z,8Z,11Z,14Z,17Z)-eicosapentaenoyl-CoA  (peroxisome)
   Genes: (ACAA1 and HSD17B4 and ACOX1) or (ACAA1 and EHHADH and ACOX1)

198. Beta Oxidation of Long Chain Fatty Acid, EC 4.2.1.74
   CoA + H2O + NAD+ + (5Z,8Z,11Z,14Z,17Z)-eicosapentaenoyl-CoA -> acetyl-CoA + H+ + NADH + (6Z,9Z,12Z,15Z)-octadecatetraenoyl-CoA  (peroxisome)
   Genes: (ACAA1 and EHHADH and ACOX1) or (ACAA1 and HSD17B4 and ACOX1)

199. Beta Oxidation of Long Chain Fatty Acid, EC 4.2.1.74
   5 CoA + 5 H2O + 5 NAD+ + O2 + (6Z,9Z,12Z,15Z)-octadecatetraenoyl-CoA -> 5 acetyl-CoA + 5 H+ + H2O2 + 5 NADH + octanoyl-CoA  (peroxisome)
   Genes: (ACAA1 and HSD17B4 and ACOX1) or (ACAA1 and EHHADH and ACOX1)

200. Fatty Acid Beta Oxidation (C8->C6), Peroxisomal
   CoA + H2O + NAD+ + O2 + octanoyl-CoA -> acetyl-CoA + H+ + H2O2 + hexanoyl-CoA + NADH  (peroxisome)
   Genes: ACAA1 and EHHADH and HSD17B4 and ACOX1
   Evidence: PMID 11411544

201. Fatty Acid Beta Oxidation (C6->C4), Peroxisomal
   CoA + H2O + hexanoyl-CoA + NAD+ + O2 -> acetyl-CoA + butyryl-CoA + H+ + H2O2 + NADH  (peroxisome)
   Genes: ACAA1 and EHHADH and HSD17B4 and ACOX1
   Evidence: PMID 11356164

202. Acylcoa Hydrolase, Peroxisome
   H2O + hexanoyl-CoA -> CoA + H+ + Hexanoate (N-C6:0)  (peroxisome) Closed in the default model.

203. Fatty Acid Beta Oxidation (C18:4->C16:4), Peroxisomal
   CoA + H2O + NAD+ + O2 + (6Z,9Z,12Z,15Z)-octadecatetraenoyl-CoA -> acetyl-CoA + H+ + H2O2 + NADH + 4,7,10,13-Hexadecatetraenoyl Coenzyme A  (peroxisome)
   Genes: ACAA1 and EHHADH and HSD17B4 and ACOX1
   Evidence: PMID 20558530

204. Fatty Acid Beta Oxidation (C16:4->C16:5), Peroxisomal
   O2 + 4,7,10,13-Hexadecatetraenoyl Coenzyme A -> H2O2 + 2,4,7,10,13-Hexadecapentaenoyl Coenzyme A  (peroxisome)
   Genes: ACOX1
   Evidence: PMID 18536048, 17458872

205. Fatty Acid Beta Oxidation (C16:5->C16:4), Peroxisomal
   H+ + NADPH + 2,4,7,10,13-Hexadecapentaenoyl Coenzyme A -> NADP+ + 3,7,10,13-Hexadecatetraenoyl Coenzyme A  (peroxisome)
   Genes: DECR2
   Evidence: PMID 11514237

206. Isomerization (C16:4), Peroxisomal
   3,7,10,13-Hexadecatetraenoyl Coenzyme A -> 2,7,10,13-Hexadecatetraenoyl Coenzyme A  (peroxisome)
   Genes: EHHADH or ECI2
   Evidence: PMID 1495956, 2303409, 10419495, 3582650

207. Fatty Acid Beta Oxidation (C16:4->C14:3), Peroxisomal
   CoA + H2O + NAD+ + 2,7,10,13-Hexadecatetraenoyl Coenzyme A -> acetyl-CoA + H+ + NADH + 5,8,11-Tetradecatrienoyl Coenzyme A  (peroxisome)
   Genes: ACAA1 and EHHADH and HSD17B4
   Evidence: PMID 7876265, 20558530

208. Fatty Acid Beta Oxidation (C14:3->C12:3), Peroxisomal
   CoA + H2O + NAD+ + O2 + 5,8,11-Tetradecatrienoyl Coenzyme A -> acetyl-CoA + H+ + H2O2 + NADH + 3,6,9-Dodecatrienoyl Coenzyme A  (peroxisome)
   Genes: ACAA1 and EHHADH and HSD17B4 and ACOX1
   Evidence: PMID 20558530

209. Isomerization (C12:3), Peroxisomal
   3,6,9-Dodecatrienoyl Coenzyme A -> 2,6,9-Dodecatrienoyl Coenzyme A  (peroxisome)
   Genes: EHHADH or ECI2
   Evidence: PMID 1495956, 2303409, 10419495, 3582650

210. Fatty Acid Beta Oxidation (C12:3->C10:2), Peroxisomal
   CoA + H2O + NAD+ + 2,6,9-Dodecatrienoyl Coenzyme A -> acetyl-CoA + H+ + NADH + 4,7-Decadienoyl Coenzyme A  (peroxisome)
   Genes: ACAA1 and EHHADH and HSD17B4
   Evidence: PMID 20558530, 20064629

211. Fatty Acid Beta Oxidation (C10:2->C10:3), Peroxisomal
   O2 + 4,7-Decadienoyl Coenzyme A -> H2O2 + 2,4,7-Decatrienoyl Coenzyme A  (peroxisome)
   Genes: ACOX1
   Evidence: PMID 18536048, 17458872

212. Fatty Acid Beta Oxidation (C10:3->C10:2), Peroxisomal
   H+ + NADPH + 2,4,7-Decatrienoyl Coenzyme A -> NADP+ + 3,7-Decadienoyl Coenzyme A  (peroxisome)
   Genes: DECR2
   Evidence: PMID 11514237

213. Isomerization (C10:2), Peroxisomal
   3,7-Decadienoyl Coenzyme A -> 2,7-Decadienoyl Coenzyme A  (peroxisome)
   Genes: EHHADH or ECI2
   Evidence: PMID 1495956, 2303409, 10419495, 3582650

214. Fatty Acid Beta Oxidation (C10:2->C8:1), Peroxisomal
   CoA + H2O + NAD+ + 2,7-Decadienoyl Coenzyme A -> acetyl-CoA + H+ + NADH + 5-Octenoyl Coenzyme A  (peroxisome)
   Genes: ACAA1 and EHHADH and HSD17B4
   Evidence: PMID 20558530

215. Fatty Acid Beta Oxidation (C8:1->C6:1), Peroxisomal
   CoA + H2O + NAD+ + O2 + 5-Octenoyl Coenzyme A -> acetyl-CoA + H+ + H2O2 + NADH + 3-Hexenoyl Coenzyme A  (peroxisome)
   Genes: ACAA1 and EHHADH and HSD17B4 and ACOX1
   Evidence: PMID 20558530

216. Isomerization (C6:1), Peroxisomal
   3-Hexenoyl Coenzyme A -> (2E)-hexenoyl-CoA  (peroxisome)
   Genes: EHHADH or ECI2
   Evidence: PMID 1495956, 2303409, 10419495, 3582650

217. Fatty Acid Beta Oxidation (C6:1->C4:0), Peroxisomal
   (2E)-hexenoyl-CoA + CoA + H2O + NAD+ -> acetyl-CoA + butyryl-CoA + H+ + NADH  (peroxisome)
   Genes: ACAA1 and EHHADH and HSD17B4
   Evidence: PMID 20064629

218. Fatty Acid Beta Oxidation (C22:5->C22:6), Peroxisomal
   (4Z,7Z,10Z,13Z,16Z)-docosapentaenoyl-CoA + O2 -> H2O2 + 2,4,7,10,13,16-Docosahexenoyl Coenzyme A  (peroxisome)
   Genes: ACOX1
   Evidence: PMID 18536048, 17458872

219. Fatty Acid Beta Oxidation (C22:6->C22:5), Peroxisomal
   H+ + NADPH + 2,4,7,10,13,16-Docosahexenoyl Coenzyme A -> NADP+ + 3,7,10,13,16-Docosapentenoyl Coenzyme A  (peroxisome)
   Genes: DECR2
   Evidence: PMID 11514237

220. Isomerization (C22:5), Peroxisomal
   3,7,10,13,16-Docosapentenoyl Coenzyme A -> 2,7,10,13,16-Docosapentenoyl Coenzyme A  (peroxisome)
   Genes: EHHADH or ECI2
   Evidence: PMID 1495956, 2303409, 10419495, 3582650

221. Fatty Acid Beta Oxidation (C22:5->C20:4), Peroxisomal
   CoA + H2O + NAD+ + 2,7,10,13,16-Docosapentenoyl Coenzyme A -> acetyl-CoA + H+ + NADH + 5,8,11,14-Eicosatetraenoyl Coenzyme A  (peroxisome)
   Genes: ACAA1 and EHHADH and HSD17B4
   Evidence: PMID 20064629

222. Fatty Acid Beta Oxidation (C20:4->C20:5), Peroxisomal
   O2 + 5,8,11,14-Eicosatetraenoyl Coenzyme A -> H2O2 + 2,5,8,11,14-Eicosapentaenoyl Coenzyme A  (peroxisome)
   Genes: ACOX1
   Evidence: PMID 18536048, 17458872

223. Fatty Acid Beta Oxidation (C20:5->C18:4), Peroxisomal
   CoA + H2O + NAD+ + 2,5,8,11,14-Eicosapentaenoyl Coenzyme A -> acetyl-CoA + H+ + NADH + 3,6,9,12-Octadecatetraenoyl Coenzyme A  (peroxisome)
   Genes: ACAA1 and EHHADH and HSD17B4
   Evidence: PMID 20064629

224. Isomerization (C18:4), Peroxisomal
   3,6,9,12-Octadecatetraenoyl Coenzyme A -> 2,6,9,12-Octadecatetraenoyl Coenzyme A  (peroxisome)
   Genes: EHHADH or ECI2
   Evidence: PMID 1495956, 2303409, 10419495, 3582650

225. Fatty Acid Beta Oxidation (C18:4->C16:3), Peroxisomal
   CoA + H2O + NAD+ + 2,6,9,12-Octadecatetraenoyl Coenzyme A -> acetyl-CoA + H+ + NADH + 4,7,10-Hexadecatrienoyl Coenzyme A  (peroxisome)
   Genes: ACAA1 and EHHADH and HSD17B4
   Evidence: PMID 20064629

226. Fatty Acid Beta Oxidation (C16:3->C16:4), Peroxisomal
   O2 + 4,7,10-Hexadecatrienoyl Coenzyme A -> H2O2 + 2,4,7,10-Hexadecatetraenoyl Coenzyme A  (peroxisome)
   Genes: ACOX1
   Evidence: PMID 18536048, 17458872

227. Fatty Acid Beta Oxidation (C16:4->C16:3), Peroxisomal
   H+ + NADPH + 2,4,7,10-Hexadecatetraenoyl Coenzyme A -> NADP+ + 3,7,10-Hexadecatrienoyl Coenzyme A  (peroxisome)
   Genes: DECR2
   Evidence: PMID 11514237

228. Isomerization (C16:3), Peroxisomal
   3,7,10-Hexadecatrienoyl Coenzyme A -> 2,7,10-Hexadecatrienoyl Coenzyme A  (peroxisome)
   Genes: EHHADH or ECI2
   Evidence: PMID 1495956, 2303409, 10419495, 3582650

229. Fatty Acid Beta Oxidation (C16:3->C14:2), Peroxisomal
   CoA + H2O + NAD+ + 2,7,10-Hexadecatrienoyl Coenzyme A -> acetyl-CoA + H+ + NADH + 5,8-Tetradecadienoyl Coenzyme A  (peroxisome)
   Genes: ACAA1 and EHHADH and HSD17B4
   Evidence: PMID 20558530

230. Fatty Acid Beta Oxidation (C14:2->C12:2), Peroxisomal
   CoA + H2O + NAD+ + O2 + 5,8-Tetradecadienoyl Coenzyme A -> acetyl-CoA + H+ + H2O2 + NADH + 3,6-Dodecadienoyl Coenzyme A  (peroxisome)
   Genes: ACAA1 and EHHADH and HSD17B4 and ACOX1
   Evidence: PMID 20558530

231. Isomerization (C12:2), Peroxisomal
   3,6-Dodecadienoyl Coenzyme A -> 2,6-Dodecadienoyl Coenzyme A  (peroxisome)
   Genes: EHHADH or ECI2
   Evidence: PMID 1495956, 2303409, 10419495, 3582650

232. Fatty Acid Beta Oxidation (C12:2->C10:1), Peroxisomal
   CoA + H2O + NAD+ + 2,6-Dodecadienoyl Coenzyme A -> 4-cis-decenoyl-CoA + acetyl-CoA + H+ + NADH  (peroxisome)
   Genes: ACAA1 and EHHADH and HSD17B4
   Evidence: PMID 20558530

233. RE1519X, EC 1.3.99.13
   4-cis-decenoyl-CoA + FAD -> 2-trans-4-cis-decadienoyl-CoA + FADH2  (peroxisome)
   Genes: ACOX3 or ACOX1
   Evidence: PMID 10407780, 11356167, 8973539

234. Fatty Acid Beta Oxidation (C10:2->C10:1), Peroxisomal
   2-trans-4-cis-decadienoyl-CoA + H+ + NADPH -> NADP+ + trans-3-decenoyl-CoA  (peroxisome)
   Genes: DECR2
   Evidence: PMID 11514237 Closed in the default model.

235. Fatty Acid Beta Oxidation (C10:1->C10:2), Peroxisomal
   4-cis-decenoyl-CoA + O2 -> 2-trans-4-cis-decadienoyl-CoA + H2O2  (peroxisome)
   Genes: ACOX1
   Evidence: PMID 18536048, 17458872

236. Beta Oxidation of Long Chain Fatty Acid, EC 4.2.1.74
   (6Z,9Z,12Z,15Z,18Z,21Z)-tetracosahexaenoyl-CoA + CoA + H2O + NAD+ + O2 -> (4Z,7Z,10Z,13Z,16Z,19Z)-docosahexaenoyl-CoA + acetyl-CoA + H+ + H2O2 + NADH  (peroxisome)
   Genes: (ACAA1 and HSD17B4 and ACOX1) or (ACAA1 and EHHADH and ACOX1)

237. Beta Oxidation of Long Chain Fatty Acid, EC 4.2.1.74
   (4Z,7Z,10Z,13Z,16Z,19Z)-docosahexaenoyl-CoA + CoA + H2O + NAD+ -> acetyl-CoA + H+ + NADH + (5Z,8Z,11Z,14Z,17Z)-eicosapentaenoyl-CoA  (peroxisome)
   Genes: (ACAA1 and HSD17B4 and ACOX1) or (ACAA1 and EHHADH and ACOX1)

238. Beta Oxidation of Long Chain Fatty Acid, EC 4.2.1.74
   CoA + H2O + hexacosanoyl-CoA + NAD+ + O2 -> acetyl-CoA + H+ + H2O2 + NADH + tetracosanoyl-CoA  (peroxisome)
   Genes: (ACAA1 and HSD17B4 and ACOX1) or (ACAA1 and EHHADH and ACOX1)

239. Beta Oxidation of Long Chain Fatty Acid, EC 4.2.1.74
   2 CoA + 2 H2O + 2 NAD+ + 2 O2 + tetracosanoyl-CoA -> 2 acetyl-CoA + eicosanoyl-CoA + 2 H+ + 2 H2O2 + 2 NADH  (peroxisome)
   Genes: (ACAA1 and HSD17B4 and ACOX1) or (ACAA1 and EHHADH and ACOX1)

240. Beta Oxidation of Long Chain Fatty Acid, EC 4.2.1.74
   CoA + eicosanoyl-CoA + H2O + NAD+ + O2 -> acetyl-CoA + H+ + H2O2 + NADH + stearoyl-CoA  (peroxisome)
   Genes: (ACAA1 and HSD17B4 and ACOX1) or (ACAA1 and EHHADH and ACOX1)

241. Beta Oxidation of Long Chain Fatty Acid, EC 2.3.1.16
   CoA + H2O + NAD+ + O2 + stearoyl-CoA -> acetyl-CoA + H+ + H2O2 + NADH + palmitoyl-CoA  (peroxisome)
   Genes: (ACAA1 and HSD17B4 and ACOX1) or (ACAA1 and EHHADH and ACOX1)

242. Beta Oxidation of Long Chain Fatty Acid, EC 4.2.1.74
   4 CoA + 4 H2O + 4 NAD+ + 4 O2 + palmitoyl-CoA -> 4 acetyl-CoA + 4 H+ + 4 H2O2 + 4 NADH + octanoyl-CoA  (peroxisome)
   Genes: (ACAA1 and HSD17B4 and ACOX1) or (ACAA1 and EHHADH and ACOX1)

243. Palmitoyl Coenzyme A:L-Carnitine O-Palmitoyltransferase, EC 2.3.1.21
   L-carnitine + palmitoyl-CoA <-> CoA + L-palmitoylcarnitine  (peroxisome)
   Genes: CPT1A and CPT2
   Evidence: PMID 1735445, 1988962, 2355017, 6361812, 7892212

244. Fatty Acid Beta Oxidation (C16->C14), Peroxisomal
   CoA + H2O + NAD+ + O2 + palmitoyl-CoA -> acetyl-CoA + H+ + H2O2 + myristoyl-CoA + NADH  (peroxisome)
   Genes: ACAA1 and EHHADH and HSD17B4 and ACOX1
   Evidence: PMID 11411544, 7876265

245. Fatty Acid Beta Oxidation (C14->C12), Peroxisomal
   CoA + H2O + myristoyl-CoA + NAD+ + O2 -> acetyl-CoA + H+ + H2O2 + lauroyl-CoA + NADH  (peroxisome)
   Genes: ACAA1 and EHHADH and HSD17B4 and ACOX1
   Evidence: PMID 11411544

246. Fatty Acid Beta Oxidation (C12->C10), Peroxisomal
   CoA + H2O + lauroyl-CoA + NAD+ + O2 -> acetyl-CoA + decanoyl-CoA + H+ + H2O2 + NADH  (peroxisome)
   Genes: ACAA1 and EHHADH and HSD17B4 and ACOX1
   Evidence: PMID 11411544

247. Fatty Acid Beta Oxidation (C10->C8), Peroxisomal
   CoA + decanoyl-CoA + H2O + NAD+ + O2 -> acetyl-CoA + H+ + H2O2 + NADH + octanoyl-CoA  (peroxisome)
   Genes: ACAA1 and EHHADH and HSD17B4 and ACOX1
   Evidence: PMID 11411544

248. Fatty Acid Beta Oxidation (C24->C22), Peroxisomal
   CoA + H2O + NAD+ + O2 + tetracosanoyl-CoA -> acetyl-CoA + docosanoyl-CoA + H+ + H2O2 + NADH  (peroxisome)
   Genes: ACAA1 and EHHADH and HSD17B4 and ACOX1
   Evidence: PMID 2117919

249. Fatty Acid Beta Oxidation (C22->C20), Peroxisomal
   CoA + docosanoyl-CoA + H2O + NAD+ + O2 -> acetyl-CoA + eicosanoyl-CoA + H+ + H2O2 + NADH  (peroxisome)
   Genes: ACAA1 and EHHADH and HSD17B4 and ACOX1
   Evidence: PMID 11124748

250. Heptadecanoate Transport into the Mitochondria, EC 1.1.1.88
   heptadecanoylcarnitine [cytosol] <-> heptadecanoylcarnitine [mitochondria]
   Genes: SLC25A20
   Evidence: PMID 14598172

251. Lecithin-Cholesterol Acyltransferase, EC 2.3.1.43
   cholesterol + PC-LD pool -> cholesterol-ester pool + 2-lysolecithin pool  (extracellular)
   Genes: LCAT
   Evidence: PMID 11435418, 11966470

252. Transport into the Mitochondria (Carnitine), EC 4.4.1.5
   (6Z,9Z)-octadecadienoylcarnitine [cytosol] <-> (6Z,9Z)-octadecadienoylcarnitine [mitochondria]
   Genes: SLC25A20

253. Transport into the Mitochondria (Carnitine)
   linoleic-carnitine [cytosol] <-> linoleic-carnitine [mitochondria]
   Genes: SLC25A20

254. Transport into the Mitochondria (Carnitine)
   gamma-linolenoylcarnitine [cytosol] <-> gamma-linolenoylcarnitine [mitochondria]
   Genes: SLC25A20

255. Transport into the Cytosol from Peroxisome (Carnitine)
   O-propanoylcarnitine [peroxisome] -> O-propanoylcarnitine [cytosol]
   Evidence: PMID 7654220 Closed in the default model.

256. Transport into the Mitochondria from Cytosol (Carnitine)
   O-propanoylcarnitine [cytosol] -> O-propanoylcarnitine [mitochondria]
   Genes: SLC25A20
   Evidence: PMID 7654220 Closed in the default model.

257. Pentadecanoate Transport into the Mitochondria, EC 4.2.1.17
   pentadecanoylcarnitine [cytosol] -> pentadecanoylcarnitine [mitochondria]
   Genes: SLC25A20
   Evidence: PMID 14598172 Closed in the default model.

258. Transport into the Mitochondria (Carnitine), EC 2.4.99.7
   (6Z,9Z,12Z,15Z)-octadecatetraenoylcarnitine [cytosol] <-> (6Z,9Z,12Z,15Z)-octadecatetraenoylcarnitine [mitochondria]
   Genes: SLC25A20

259. Transport into the Mitochondria (Carnitine)
   (9Z,12Z,15Z,18Z,21Z)-tetracosapentaenoylcarnitine [cytosol] <-> (9Z,12Z,15Z,18Z,21Z)-tetracosapentaenoylcarnitine [mitochondria]
   Genes: SLC25A20

260. Transport into the Mitochondria (Carnitine), EC 3.6.1.15
   (6Z,9Z,12Z,15Z,18Z)-tetracosapentaenoylcarnitine [cytosol] <-> (6Z,9Z,12Z,15Z,18Z)-tetracosapentaenoylcarnitine [mitochondria]
   Genes: SLC25A20

261. Transport into the Mitochondria (Carnitine)
   (9Z,12Z,15Z,18Z)-tetracosatetraenoylcarnitine [cytosol] <-> (9Z,12Z,15Z,18Z)-tetracosatetraenoylcarnitine [mitochondria]
   Genes: SLC25A20

262. Transport into the Mitochondria (Carnitine), EC 1.11.1.7
   (5Z,8Z,11Z,14Z,17Z)-eicosapentaenoylcarnitine [cytosol] -> (5Z,8Z,11Z,14Z,17Z)-eicosapentaenoylcarnitine [mitochondria]
   Genes: SLC25A20 Closed in the default model.

263. Transport into the Mitochondria (Carnitine), EC 2.7.1.28
   tetradecenoylcarnitine(5) [cytosol] -> tetradecenoylcarnitine(5) [mitochondria]
   Genes: SLC25A20 Closed in the default model.

264. Palmitoyl Coenzyme A:L-Carnitine O-Palmitoyltransferase, EC 2.3.1.21
   L-carnitine + linoleoyl-CoA -> CoA + linoleic-carnitine  (peroxisome)
   Genes: CPT1A and CPT2
   Evidence: PMID 1735445, 1988962, 2355017, 6361812, 7892212

265. Long-Chain-Fatty-Acid---Coa Ligase, EC 6.2.1.3
   ATP + CoA + palmitolate -> AMP + PPi + (2E)-hexadecenoyl-CoA  (endoplasmic reticulum)
   Genes: ACSL4 or ACSL3 or ACSBG2 or SLC27A2 or ACSL1 or ACSL6 or ACSL5
   Evidence: PMID 8584017

266. Long-Chain-Fatty-Acid---Coa Ligase, EC 6.2.1.3
   ATP + CoA + palmitolate -> AMP + PPi + (2E)-hexadecenoyl-CoA  (cytosol)
   Genes: ACSL4 or ACSL3 or ACSBG2 or SLC27A2 or ACSL1 or ACSL6 or ACSL5
   Evidence: PMID 8584017 Closed in the default model.

267. Long-Chain-Fatty-Acid---Coa Ligase, EC 6.2.1.3
   ATP + CoA + 8 H+ + stearidonic acid -> AMP + PPi + stearoyl-CoA  (endoplasmic reticulum)
   Genes: ACSL4 or ACSL3 or ACSBG2 or SLC27A2 or ACSL1 or ACSL6 or ACSL5
   Evidence: PMID 8584017 Closed in the default model.

268. Long-Chain-Fatty-Acid---Coa Ligase, EC 6.2.1.3
   ATP + CoA + linolenate -> AMP + gamma-linolenoyl-CoA + PPi  (endoplasmic reticulum)
   Genes: ACSL4 or ACSL3 or ACSBG2 or SLC27A2 or ACSL1 or ACSL6 or ACSL5
   Evidence: PMID 8584017 Closed in the default model.

269. Long-Chain-Acyl Coenzyme A Dehydrogenase, EC 2.3.1.86
   3-oxooleoyl-CoA + CoA -> acetyl-CoA + palmitoleoyl-CoA  (mitochondria)
   Genes: (HADHB and ACAA2) or (ACAA1 and HADHB)

270. RE1516X, EC 1.3.99.13
   FAD + linoleoyl-CoA <-> FADH2 + trans,cis,cis-2,9,12-octadecatrienoyl-CoA  (peroxisome)
   Genes: ACOX3 or ACOX1
   Evidence: PMID 10407780, 11356167, 8973539

271. RE1517X, EC 1.3.99.13
   cis,cis-palmito-7,10-dienoyl-CoA + FAD <-> FADH2 + trans,cis,cis-2,7,10-hexadecatrienoyl-CoA  (peroxisome)
   Genes: ACOX3 or ACOX1
   Evidence: PMID 10407780, 11356167, 8973539

272. RE1518X, EC 1.3.99.13
   cis,cis-myristo-5,8-dienoyl-CoA + FAD <-> FADH2 + trans-2-cis,cis-5,8-tetradecatrienoyl-CoA  (peroxisome)
   Genes: ACOX3 or ACOX1
   Evidence: PMID 10407780, 11356167, 8973539

273. Long-Chain-Fatty-Acid- Coenzyme A Ligase, EC 6.2.1.3
   ATP + CoA + palmitolate -> AMP + palmitoleoyl-CoA + PPi  (mitochondria)
   Genes: ACSL4 or ACSL3 or ACSL1 or ACSL6 or ACSL5
   Evidence: PMID 10479480, 9784915 Closed in the default model.

274. RE2913X, EC 1.3.99.3
   FAD + palmitoleoyl-CoA <-> FADH2 + trans,cis-hexadeca-2,9-dienoyl-CoA  (peroxisome)
   Genes: ACOX3 or ACOX1
   Evidence: PMID 1047780, 11135616, 8973539

275. RE2914X, EC 1.3.99.3
   (7Z)-tetradecenoyl-CoA + FAD <-> FADH2 + trans,cis-myristo-2,7-dienoyl-CoA  (peroxisome)
   Genes: ACOX3 or ACOX1
   Evidence: PMID 1047780, 11135616, 8973539

276. Acyl Coenzyme A Oxidase, EC 1.3.3.6
   cis,cis-myristo-5,8-dienoyl-CoA + O2 -> H2O2 + trans-2-cis,cis-5,8-tetradecatrienoyl-CoA  (mitochondria)
   Genes: ACOX1
   Evidence: PMID 10407780, 7775433

277. Dodecenoyl Coenzyme A Isomerase, EC 5.3.3.8
   trans-2-cis,cis-5,8-tetradecatrienoyl-CoA <-> (3E,5Z,8Z)-Tetradecatrienoyl Coenzyme A  (mitochondria)
   Genes: EHHADH or ECI1 or ECI2
   Evidence: PMID 10407780, 7775433

278. RE3000M, EC 2.3.1.16
   (3E,5Z,8Z)-Tetradecatrienoyl Coenzyme A <-> Trans-2-Cis,Cis-4,8-Tetradecatrienoyl Coenzyme A  (mitochondria)
   Genes: ECH1
   Evidence: PMID 10407780, 7775433

279. 2,4-Dienoyl Coenzyme A Reductase (NADPH), EC 1.3.1.34
   H+ + NADPH + Trans-2-Cis,Cis-4,8-Tetradecatrienoyl Coenzyme A <-> NADP+ + Trans-3-Cis-8-Tetradecadienoyl Coenzyme A  (mitochondria)
   Genes: DECR1
   Evidence: PMID 10407780, 7775433

280. Dodecenoyl Coenzyme A Isomerase, EC 5.3.3.8
   Trans-2-Cis-8-Tetradecadienoyl Coenzyme A <-> Trans-3-Cis-8-Tetradecadienoyl Coenzyme A  (mitochondria)
   Genes: EHHADH or ECI1 or ECI2
   Evidence: PMID 10407780, 7775433

281. Enoyl Coenzyme A Hydratase, EC 4.2.1.17
   H2O + Trans-2-Cis-8-Tetradecadienoyl Coenzyme A <-> (3S)-3-Hydroxy-Cis-8-Tetradecenoyl Coenzyme A  (mitochondria)
   Genes: HADHA or EHHADH or ECHS1 or HADHB
   Evidence: PMID 10407780, 7775433

282. 3-Hydroxyacyl Coenzyme A Dehydrogenase, EC 1.1.1.35
   NAD+ + (3S)-3-Hydroxy-Cis-8-Tetradecenoyl Coenzyme A <-> H+ + NADH + 3-Oxo-Cis-8-Tetradecenoyl Coenzyme A  (mitochondria)
   Genes: HSD17B10 or EHHADH or HSD17B4 or HADH
   Evidence: PMID 10407780, 7775433

283. Phytanate- Coenzyme A Ligase, EC 6.2.1.24
   ATP + CoA + phytanic acid <-> AMP + PPi + 3(S)-Phytanoyl Coenzyme A  (peroxisome)
   Genes: SLC27A2
   Evidence: PMID 11356164

284. Phytanoyl Coenzyme A Dioxygenase, EC 1.14.11.18
   AKG + O2 + 3(S)-Phytanoyl Coenzyme A -> CO2 + succinate + 3(S)-2-Hydroxyphytanoyl Coenzyme A  (peroxisome)
   Genes: PHYH
   Evidence: PMID 8954107

285. RE3072X, EC 1.2.1.3
   3(S)-2-Hydroxyphytanoyl Coenzyme A <-> 2(S)-pristanal + formyl-CoA  (peroxisome)
   Genes: HACL1
   Evidence: PMID 10468558

286. Long-Chain-Aldehyde Dehydrogenase, EC 1.2.1.48
   2(S)-pristanal + H2O + NAD+ <-> 2 H+ + NADH + pristanic acid  (peroxisome)
   Evidence: PMID 11356164, 9662422

287. Long-Chain-Fatty-Acid- Coenzyme A Ligase, EC 6.2.1.3
   ATP + CoA + pristanic acid -> (2S)-pristanoyl-CoA + AMP + PPi  (peroxisome)
   Genes: ACSL4 or ACSL3 or SLC27A2 or ACSL1 or ACSL6 or ACSL5
   Evidence: PMID 11060359, 11356164 Closed in the default model.

288. Fatty Acid Activation (C15), Peroxisomal
   ATP + CoA + pristanic acid -> AMP + PPi + Pristanoyl Coenzyme A  (peroxisome)
   Genes: SLC27A2
   Evidence: PMID 11591435, 10198260 Closed in the default model.

289. Peroxisomal Lumped Long Chain Fatty Acid Oxidation, EC 3.1.4.17
   3 CoA + 3 H2O + 3 NAD+ + 2 O2 + Pristanoyl Coenzyme A -> acetyl-CoA + 5 H+ + 2 H2O2 + 3 NADH + 2 propanoyl-CoA + 4,8-Dimethylnonanoyl Coenzyme A  (peroxisome)
   Genes: ACAA1 and ACOX3 and EHHADH and HSD17B4
   Evidence: PMID 11591435, 12814641, 15599942, 1679347, 7487879, 8188243

290. Carnitine Dimethyl Nonanoyl Transferase, Revsible, Peroxisomal, EC 2.3.1.7
   L-carnitine + 4,8-Dimethylnonanoyl Coenzyme A <-> CoA + 4,8-dimethylnonanoylcarnitine  (peroxisome)
   Genes: CROT or CRAT
   Evidence: PMID 15464416, 7829107

291. Peroxisomal Acyl Coenzyme A Thioesterase
   H2O + Pristanoyl Coenzyme A -> CoA + H+ + pristanic acid  (peroxisome)
   Genes: ACOT2
   Evidence: PMID 10944470 Closed in the default model.

292. Fatty Acid Beta Oxidation (C15Br->C13Br), Peroxisomal
   CoA + H2O + NAD+ + O2 + Pristanoyl Coenzyme A -> 4,8,12-trimethyltridecanoyl-CoA + H+ + H2O2 + NADH + propanoyl-CoA  (peroxisome)
   Genes: ACAA1 and ACOX3 and EHHADH and HSD17B4
   Evidence: PMID 11591435

293. Fatty Acid Beta Oxidation (C13Br->C11Br), Peroxisomal
   4,8,12-trimethyltridecanoyl-CoA + CoA + H2O + NAD+ + O2 -> acetyl-CoA + H+ + H2O2 + NADH + 2,6,10-Trimethyl Undecanoyl Coenzyme A  (peroxisome)
   Genes: ACAA1 and ACOX3 and EHHADH and HSD17B4
   Evidence: PMID 11591435

294. Fatty Acid Beta Oxidation (C11Br->C9Br), Peroxisomal
   CoA + H2O + NAD+ + O2 + 2,6,10-Trimethyl Undecanoyl Coenzyme A -> H+ + H2O2 + NADH + propanoyl-CoA + 4,8-Dimethylnonanoyl Coenzyme A  (peroxisome)
   Genes: ACAA1 and ACOX3 and EHHADH and HSD17B4
   Evidence: PMID 11591435

295. RE3110R, EC 3.3.2.9
   (6Z,9Z,12Z,15Z)-octadecatetraenoyl-CoA + H+ + malonyl-CoA -> CO2 + CoA + 3-keto-eicosa-8,11,14,17-all-cis-tetraenoyl-CoA  (endoplasmic reticulum)
   Genes: ELOVL5 or ELOVL1 or ELOVL6 or ELOVL2
   Evidence: PMID 10970790 Closed in the default model.

296. RE3112R, EC 3.1.3.59
   H+ + NADPH + 3-keto-eicosa-8,11,14,17-all-cis-tetraenoyl-CoA -> NADP+ + 3(S)-hydroxy-all-cis-8,11,14,17-eicosatetraenoyl-CoA  (endoplasmic reticulum)
   Genes: ELOVL1
   Evidence: PMID 10970790 Closed in the default model.

297. RE3113R
   3(S)-hydroxy-all-cis-8,11,14,17-eicosatetraenoyl-CoA -> H2O + eicosa-(2E,8Z,11Z,14Z,17Z)-pentaenoyl-CoA  (endoplasmic reticulum)
   Genes: ELOVL1
   Evidence: PMID 10970790 Closed in the default model.

298. RE3106R
   H+ + NADPH + eicosa-(2E,8Z,11Z,14Z,17Z)-pentaenoyl-CoA -> (8Z,11Z,14Z,17Z)-eicosatetraenoyl-CoA + NADP+  (endoplasmic reticulum)
   Genes: ELOVL1
   Evidence: PMID 10970790 Closed in the default model.

299. RE3170R
   (8Z,11Z,14Z,17Z)-eicosatetraenoyl-CoA + H+ + malonyl-CoA -> CO2 + CoA + 3-oxo-docosa-10,13,16,19-all-cis-tetraenoyl-CoA  (endoplasmic reticulum)
   Genes: ELOVL5 or ELOVL1 or ELOVL6 or ELOVL2
   Evidence: PMID 10970790 Closed in the default model.

300. RE3171R, EC 6.2.1.3
   H+ + NADPH + 3-oxo-docosa-10,13,16,19-all-cis-tetraenoyl-CoA -> NADP+ + 3(S)-hydroxy-docosa-10,13,16,19-all-cis-tetraenoyl-CoA  (endoplasmic reticulum)
   Genes: ELOVL1
   Evidence: PMID 10970790 Closed in the default model.

301. RE3172R
   3(S)-hydroxy-docosa-10,13,16,19-all-cis-tetraenoyl-CoA -> H2O + trans,cis,cis,cis,cis-2,10,13,16,19-docosapentaenoyl-CoA  (endoplasmic reticulum)
   Genes: ELOVL1
   Evidence: PMID 10970790 Closed in the default model.

302. RE3169R, EC 1.1.1.35
   H+ + NADPH + trans,cis,cis,cis,cis-2,10,13,16,19-docosapentaenoyl-CoA -> 10,13,16,19-docosatetraenoyl-CoA + NADP+  (endoplasmic reticulum)
   Genes: ELOVL1
   Evidence: PMID 10970790 Closed in the default model.

303. RE3174R
   10,13,16,19-docosatetraenoyl-CoA + H+ + malonyl-CoA -> CO2 + CoA + 3-oxo-tetracosa-12,15,18,21-all-cis-tetraenoyl-CoA  (endoplasmic reticulum)
   Genes: ELOVL5 or ELOVL1 or ELOVL6 or ELOVL2
   Evidence: PMID 10970790 Closed in the default model.

304. RE3175R
   H+ + NADPH + 3-oxo-tetracosa-12,15,18,21-all-cis-tetraenoyl-CoA -> NADP+ + 3(S)-hydroxy-tetracosa-12,15,18,21-all-cis-tetraenoyl-CoA  (endoplasmic reticulum)
   Genes: ELOVL1
   Evidence: PMID 10970790 Closed in the default model.

305. RE3176R
   3(S)-hydroxy-tetracosa-12,15,18,21-all-cis-tetraenoyl-CoA -> H2O + trans,cis,cis,cis,cis-2,12,15,18,21-tetracosapentaenoyl-CoA  (endoplasmic reticulum)
   Genes: ELOVL1
   Evidence: PMID 10970790 Closed in the default model.

306. RE3173R
   H+ + NADPH + trans,cis,cis,cis,cis-2,12,15,18,21-tetracosapentaenoyl-CoA -> 12,15,18,21-tetracosatetraenoyl-CoA + NADP+  (endoplasmic reticulum)
   Genes: ELOVL1
   Evidence: PMID 10970790 Closed in the default model.